Benzoate degradation in Nocardia farcinica IFM 10152
Subsystem of Nocardia farcinica IFM 10152 (ModelSEED/ProjectNotebooks), a genome-scale metabolic model of Nocardia farcinica IFM 10152. It holds 4 reactions and 6 genes.
The model file names no subsystems; reactions are grouped by the subsystem or pathway that their identifiers have in BiGG, VMH, KEGG or MetaCyc, so a group may be only a fragment of its pathway.

reaction | equation | compartment | EC | gene rule | PMID
(S)-3-Hydroxybutanoyl-CoA:NADP+ oxidoreductase | NADP + (S)-3-Hydroxybutyryl-CoA <=> NADPH + H+ + Acetoacetyl-CoA | cytosol | 1.1.1.157 | peg_3741 or peg_5024 | -
4-oxalocrotonate tautomerase | 2-Hydroxymuconate <=> 4-Oxalocrotonate | cytosol | 5.3.2.-, 5.3.2.6 | peg_2984 | -
4-Carboxymethylbut-3-en-4-olide enol-lactonohydrolase | 3-oxoadipate-enol-lactone + H2O => 3-Oxoadipate + H+ | cytosol | 3.1.1.24 | peg_1629 | -
Succinyl-CoA:3-oxoadipate CoA-transferase | 3-Oxoadipate + Succinyl-CoA <=> 3-Oxoadipyl-CoA + Succinate | cytosol | 2.8.3.6 | peg_3436 and peg_3437 | -